SRR9205791.asm1 (Gibbons-Lab/2021_microbiome_course_data): Nucleotides
Organism: an organism or community that the file does not name
7 reactions and 7 genes.
The model file names no subsystems; reactions are grouped by the subsystem or pathway that their identifiers have in BiGG, VMH, KEGG or MetaCyc, so a group may be only a fragment of its pathway.

1. Adenylate kinase (d form) (ADKd)
   DAMP + DATP <-> 2 DADP  (cytosol)
   Genes: k141_112_73

2. 3'-Phospho-5'-adenylyl sulfate 3'-phosphohydrolase (BPNT2), EC 3.1.3.7
   H2O + 3'-Phosphoadenylyl sulfate -> Adenosine 5'-phosphosulfate + Phosphate  (cytosol)
   Genes: k141_70_26

3. Adenylate kinase (CPK1)
   CMP + CTP <-> 2 CDP  (cytosol)
   Genes: k141_112_73

4. Adenylate kinase (CYTK2_1)
   CTP + DCMP <-> CDP + DCDP  (cytosol)
   Genes: k141_112_73

5. Nucleoside-diphosphatase (dUDP) (NDP8), EC 3.6.1.23
   DUDP + H2O -> DUMP + H+ + Phosphate  (cytosol)
   Genes: k141_49_9

6. Nucleoside-diphosphate kinase (ATP dIDP) (NDPK10), EC 2.7.4.6
   ATP + DIDP; 2'-deoxyinosine-5'-diphosphate(3-) <-> ADP + DITP(4-)  (cytosol)
   Genes: k141_112_73 or k141_51_91

7. Sulfate adenylyltransferase (SADT), EC 2.7.7.4
   ATP + H+ + Sulfate -> Adenosine 5'-phosphosulfate + Diphosphate  (cytosol)
   Genes: k141_70_24 or (k141_70_22 and k141_70_23)